Base excision repair - Staphylococcus aureus subsp. aureus LGA251 (MRSA)
KEGG pathway suf03410
Organism: Staphylococcus aureus subsp. aureus LGA251 (MRSA) (Prokaryotes > Bacteria > Bacilli > Staphylococcus)
Genes are placed on KEGG's reference pathway by orthology. The organism may not use every step.
Class: Genetic Information Processing > Replication and repair

Genes:
* SARLGA251_13660: putative endonuclease [K10773; EC 3.2.2.-, 4.2.99.18]
* ung (SARLGA251_05160): putative uracil-DNA glycosylase [K03648; EC 3.2.2.27]
* SARLGA251_17500: HhH-GPD superfamily base excision DNA repair protein [K03575; EC 3.2.2.31]
* SARLGA251_21260: putative 3-methylpurine glycosylase [K03652; EC 3.2.2.21]
* SARLGA251_15810: formamidopyrimidine-DNA glycosylase [K10563; EC 3.2.2.23, 4.2.99.18]
* tag (SARLGA251_15580): DNA-3-methyladenine glycosylase I [K01246; EC 3.2.2.20]
* SARLGA251_14630: putative endonuclease [K01151; EC 3.1.21.2]
* polA (SARLGA251_15820): DNA polymerase I [K02335; EC 2.7.7.7]
* SARLGA251_15380: putative single-stranded-DNA-specific exonuclease [K07462; EC 3.1.-.-]
* lig (SARLGA251_17890): DNA ligase [K01972; EC 6.5.1.2]
